1031746.3 (emmamglass/PATHGENN): Glucosinolate biosynthesis
Organism: Campylobacter hyointestinalis subsp. hyointestinalis LMG 9260
6 reactions and 1 gene.
The model file names no subsystems; reactions are grouped by the subsystem or pathway that their identifiers have in BiGG, VMH, KEGG or MetaCyc, so a group may be only a fragment of its pathway.
The model names genes by KEGG entries, such as chyo:CHH_0183. These are probably homologs, not this organism's own genes.

reaction | equation | compartment | EC | gene rule | PMID
2-(2'-methylthio)ethylmalate hydroxymutase | 2-(2'-Methylthio)ethylmalate <-> 3-(2'-Methylthio)ethylmalate | cytosol | 5.4.4.- | chyo:CHH_0183 | -
2-(3'-methylthio)heptylmalate hydroxymutase | 2-(7'-Methylthio)heptylmalate <-> 3-(7'-Methylthio)heptylmalate | cytosol | 5.4.4.- | chyo:CHH_0183 | -
2-(3'-methylthio)butylmalate hydroxymutase | 2-(4'-Methylthio)butylmalate <-> 3-(4'-Methylthio)butylmalate | cytosol | 5.4.4.- | chyo:CHH_0183 | -
2-(3'-methylthio)pentylmalate hydroxymutase | 2-(5'-Methylthio)pentylmalate <-> 3-(5'-Methylthio)pentylmalate | cytosol | 5.4.4.- | chyo:CHH_0183 | -
2-(3'-methylthio)hexylmalate hydroxymutase | 2-(6'-Methylthio)hexylmalate <-> 3-(6'-Methylthio)hexylmalate | cytosol | 5.4.4.- | chyo:CHH_0183 | -
2-(3'-methylthio)propylmalate hydroxymutase | 2-(3'-Methylthio)propylmalate <-> 3-(3'-Methylthio)propylmalate | cytosol | 5.4.4.- | chyo:CHH_0183 | -